One subsystem of Clostridium tetani E88 (ModelSEED/ProjectNotebooks), a genome-scale metabolic model of Clostridium tetani E88: 91 reactions and 75 genes.
The model file names no subsystems; reactions are grouped by the subsystem or pathway that their identifiers have in BiGG, VMH, KEGG or MetaCyc, so a group may be only a fragment of its pathway.

1. Cobalt-ABC transport
   H2O [cytosol] + Co2+ [extracellular space] + ATP [cytosol] → ADP [cytosol] + H+ [cytosol] + Phosphate [cytosol] + Co2+ [cytosol]
   Genes: GAP

2. D-Galactose ABC transport
   Galactose [extracellular space] + H2O [cytosol] + ATP [cytosol] → ADP [cytosol] + H+ [cytosol] + Phosphate [cytosol] + Galactose [cytosol]
   Genes: peg_742 and peg_743 and peg_744

3. L-Proline-ABC transport, EC 3.6.3.22
   L-Proline [extracellular space] + H2O [cytosol] + ATP [cytosol] → ADP [cytosol] + H+ [cytosol] + Phosphate [cytosol] + L-Proline [cytosol]
   Genes: peg_295

4. L-Glutamine-ABC transport, EC 3.6.3.21, 7.4.2.1
   L-Glutamine [extracellular space] + H2O [cytosol] + ATP [cytosol] → ADP [cytosol] + H+ [cytosol] + Phosphate [cytosol] + L-Glutamine [cytosol]
   Genes: peg_464

5. Na+ Glutamine symporter
   L-Glutamine [extracellular space] + Na+ [extracellular space] ⇌ L-Glutamine [cytosol] + Na+ [cytosol]
   Genes: peg_467

6. Choline-ABC transport
   Choline [extracellular space] + H2O [cytosol] + ATP [cytosol] → ADP [cytosol] + H+ [cytosol] + Phosphate [cytosol] + Choline [cytosol]
   Genes: peg_296

7. Choline ABC transport
   Choline sulfate [extracellular space] + H2O [cytosol] + ATP [cytosol] → ADP [cytosol] + H+ [cytosol] + Phosphate [cytosol] + Choline sulfate [cytosol]
   Genes: peg_296

8. Vitamin ABC transport
   Vitamin B12 [extracellular space] + H2O [cytosol] + ATP [cytosol] → ADP [cytosol] + H+ [cytosol] + Phosphate [cytosol] + Vitamin B12 [cytosol]
   Genes: peg_837 or peg_1217 or peg_1216 or peg_1215 or peg_835 or peg_836 or peg_832

9. Crotono-betaine ABC transport
   H2O [cytosol] + crotonobetaine [extracellular space] + ATP [cytosol] → ADP [cytosol] + H+ [cytosol] + Phosphate [cytosol] + crotonobetaine [cytosol]
   Genes: peg_2103 and peg_2102 and peg_2101

10. Butyro-betaine ABC transport
   Butyro-betaine [extracellular space] + H2O [cytosol] + ATP [cytosol] → ADP [cytosol] + H+ [cytosol] + Butyro-betaine [cytosol] + Phosphate [cytosol]
   Genes: peg_2103 and peg_2102 and peg_2101

11. glycine reversible transport via sodium symport
   Glycine [extracellular space] + Na+ [extracellular space] ⇌ Glycine [cytosol] + Na+ [cytosol]
   Genes: peg_1030 or peg_1766

12. Spermidine-ABC transport, EC 3.6.3.31
   H2O [cytosol] + Spermidine [extracellular space] + ATP [cytosol] → Spermidine [cytosol] + ADP [cytosol] + H+ [cytosol] + Phosphate [cytosol]
   Genes: GAP

13. Betaine-ABC transport, EC 3.A.1.12.-
   BET [extracellular space] + H2O [cytosol] + ATP [cytosol] → ADP [cytosol] + H+ [cytosol] + Phosphate [cytosol] + BET [cytosol]
   Genes: peg_2103 or peg_2102 or peg_295 or peg_2101

14. D-Methionine-ABC transport, EC 7.4.2.j
   H2O [cytosol] + ATP [cytosol] + D-Methionine [extracellular space] → ADP [cytosol] + H+ [cytosol] + D-Methionine [cytosol] + Phosphate [cytosol]
   Genes: peg_1201 and peg_1200 and peg_1199

15. potassium transport out via proton antiport, EC 2.A.37.-.-
   H+ [extracellular space] + K+ [cytosol] ⇌ H+ [cytosol] + K+ [extracellular space]
   Genes: peg_2045 or peg_168 or peg_1465 or peg_2046 or peg_169

16. Orthophosphate-ABC transport, EC 3.6.3.27, 3.A.1.7.-, 7.3.2.1
   H2O [cytosol] + Phosphate [extracellular space] + ATP [cytosol] ⇌ ADP [cytosol] + H+ [cytosol] + 2 Phosphate [cytosol]
   Genes: peg_992 and peg_993 and peg_995

17. Manganese-ABC transport, EC 3.6.3.35, 3.A.1.15.-, 7.2.2.c
   H2O [cytosol] + ATP [cytosol] + Mn2+ [extracellular space] → Mn2+ [cytosol] + ADP [cytosol] + H+ [cytosol] + Phosphate [cytosol]
   Genes: GAP

18. Zinc-ABC transport, EC 3.A.1.15.-, 7.2.2.s
   Zn2+ [extracellular space] + H2O [cytosol] + ATP [cytosol] → ADP [cytosol] + H+ [cytosol] + Phosphate [cytosol] + Zn2+ [cytosol]
   Genes: peg_2121 and peg_2120 and peg_2119

19. Lead (Pb+2) ABC transporter
   Pb [cytosol] + H2O [cytosol] + ATP [cytosol] → ADP [cytosol] + H+ [cytosol] + Phosphate [cytosol] + Pb [extracellular space]
   Genes: peg_755

20. Mercury (Hg+2) ABC transporter
   Hg2+ [cytosol] + H2O [cytosol] + ATP [cytosol] → ADP [cytosol] + H+ [cytosol] + Phosphate [cytosol] + Hg2+ [extracellular space]
   Genes: peg_755

21. Uridine ion-coupled transport
   H+ [extracellular space] + Uridine [extracellular space] ⇌ H+ [cytosol] + Uridine [cytosol]
   Genes: peg_1234

22. Fe3+-ABC transport, EC 3.6.3.30, 7.2.2.e
   fe3 [extracellular space] + H2O [cytosol] + ATP [cytosol] → ADP [cytosol] + H+ [cytosol] + Phosphate [cytosol] + fe3 [cytosol]
   Genes: UNIVERSAL

23. Uracil ion-coupled transport, EC 2.A.40.-.-
   H+ [extracellular space] + Uracil [extracellular space] ⇌ H+ [cytosol] + Uracil [cytosol]
   Genes: peg_1440

24. Cytidine ion-coupled transport
   H+ [extracellular space] + Cytidine [extracellular space] ⇌ H+ [cytosol] + Cytidine [cytosol]
   Genes: peg_1234

25. magnesium transport via ABC system, EC 3.6.3.2, 7.2.2.m
   Mg [extracellular space] + H2O [cytosol] + ATP [cytosol] → ADP [cytosol] + H+ [cytosol] + Phosphate [cytosol] + Mg [cytosol]
   Genes: UNIVERSAL

26. L-lactate reversible transport via proton symport
   H+ [extracellular space] + L-Lactate [extracellular space] ⇌ H+ [cytosol] + L-Lactate [cytosol]
   Genes: peg_846

27. nitrite transport in via proton symport
   H+ [extracellular space] + Nitrite [extracellular space] ⇌ H+ [cytosol] + Nitrite [cytosol]
   Genes: peg_2235 or peg_800

28. L-methionine R-oxide transport via ABC system
   L-methionine R-oxide [extracellular space] + H2O [cytosol] + ATP [cytosol] → ADP [cytosol] + H+ [cytosol] + Phosphate [cytosol] + L-methionine R-oxide [cytosol]
   Genes: peg_1201 and peg_1200 and peg_1199

29. L-methionine S-oxide transport via ABC system
   L-Methionine S-oxide [extracellular space] + H2O [cytosol] + ATP [cytosol] → ADP [cytosol] + H+ [cytosol] + L-Methionine S-oxide [cytosol] + Phosphate [cytosol]
   Genes: peg_1201 and peg_1200 and peg_1199

30. Cob(1)alamin transport via ABC system, EC 3.6.3.33
   Cbl [extracellular space] + H2O [cytosol] + ATP [cytosol] → ADP [cytosol] + H+ [cytosol] + Phosphate [cytosol] + Cbl [cytosol]
   Genes: peg_837 or peg_1217 or peg_1216 or peg_1215 or peg_835 or peg_836 or peg_832

31. Thymidine ion-coupled transport
   H+ [extracellular space] + Thymidine [extracellular space] ⇌ H+ [cytosol] + Thymidine [cytosol]
   Genes: peg_1234

32. Hypoxanthine ion-coupled transport
   H+ [extracellular space] + HYXN [extracellular space] ⇌ H+ [cytosol] + HYXN [cytosol]
   Genes: peg_1765

33. Proton sodium antiport
   H+ [cytosol] + Na+ [extracellular space] ⇌ H+ [extracellular space] + Na+ [cytosol]
   Genes: peg_778 and peg_469

34. Deoxycytidine ion-coupled transport
   H+ [extracellular space] + Deoxycytidine [extracellular space] ⇌ H+ [cytosol] + Deoxycytidine [cytosol]
   Genes: peg_1234

35. Potassium uptake, EC 1.A.1.-.-
   K+ [extracellular space] ⇌ K+ [cytosol]
   Genes: peg_44

36. Biotin ABC transporter
   BIOT [extracellular space] + H2O [cytosol] + ATP [cytosol] → ADP [cytosol] + H+ [cytosol] + Phosphate [cytosol] + BIOT [cytosol]
   Genes: peg_1664 or peg_1875

37. CO2 transport via diffusion
   CO2 [extracellular space] ⇌ CO2 [cytosol]
   Genes: none (spontaneous)

38. Glucose-phosphotransferase (PTS) system
   D-Glucose [extracellular space] + Phosphoenolpyruvate [cytosol] ⇌ D-glucose-6-phosphate [cytosol] + Pyruvate [cytosol]
   Genes: peg_207

39. O2 transport via diffusion
   O2 [extracellular space] ⇌ O2 [cytosol]
   Genes: none (spontaneous)

40. L-Methionine ABC transport, EC 3.6.3.22
   L-Methionine [extracellular space] + H2O [cytosol] + ATP [cytosol] → ADP [cytosol] + H+ [cytosol] + Phosphate [cytosol] + L-Methionine [cytosol]
   Genes: peg_1201 and peg_1200 and peg_1199

41. riboflavin transport in/out via proton symport
   H+ [extracellular space] + Riboflavin [extracellular space] ⇌ H+ [cytosol] + Riboflavin [cytosol]
   Genes: peg_257

42. L-tryptophan transport in via proton symport, EC 2.A.3.1.-
   H+ [extracellular space] + L-Tryptophan [extracellular space] ⇌ H+ [cytosol] + L-Tryptophan [cytosol]
   Genes: peg_716

43. L-valine transport in via proton symport
   H+ [extracellular space] + L-Valine [extracellular space] ⇌ H+ [cytosol] + L-Valine [cytosol]
   Genes: peg_1670 or peg_1872 or peg_670 or peg_1967

44. Urea transport via facilitate diffusion
   Urea [extracellular space] ⇌ Urea [cytosol]
   Genes: none (spontaneous)

45. sulfate transport in via proton symport, EC 2.A.53.-.-
   H+ [extracellular space] + Sulfate [extracellular space] ⇌ H+ [cytosol] + Sulfate [cytosol]
   Genes: peg_1267

46. GLUt4i
   L-Glutamate [extracellular space] + Na+ [extracellular space] ⇌ Na+ [cytosol] + L-Glutamate [cytosol]
   Genes: peg_705 or peg_2069 or peg_2085

47. GLUt2
   H+ [extracellular space] + L-Glutamate [extracellular space] ⇌ H+ [cytosol] + L-Glutamate [cytosol]
   Genes: peg_705

48. Thiamine transport in via proton symport
   H+ [extracellular space] + Thiamin [extracellular space] → H+ [cytosol] + Thiamin [cytosol]
   Genes: GAP

49. Branched chain amino acid:H+ symporter (Leucine)
   H+ [extracellular space] + L-Leucine [extracellular space] ⇌ H+ [cytosol] + L-Leucine [cytosol]
   Genes: peg_1670 or peg_1872 or peg_670 or peg_1967

50. Branched chain amino acid:H+ symporter (Isoleucine)
   H+ [extracellular space] + L-Isoleucine [extracellular space] ⇌ H+ [cytosol] + L-Isoleucine [cytosol]
   Genes: peg_1670 or peg_1872 or peg_670 or peg_1967

51. Ca ATPase
   2 Ca2+ [cytosol] + H2O [cytosol] + ATP [cytosol] ⇌ H+ [extracellular space] + ADP [cytosol] + Phosphate [cytosol] + 2 Ca2+ [extracellular space]
   Genes: GAP

52. FOLt
   H+ [extracellular space] + Folate [extracellular space] ⇌ Folate [cytosol] + H+ [cytosol]
   Genes: GAP

53. chlorideion transport out via diffusion
   Cl- [extracellular space] ⇌ Cl- [cytosol]
   Genes: UNIVERSAL

54. deoxyguanosine transport in via proton symport
   H+ [extracellular space] + Deoxyguanosine [extracellular space] ⇌ H+ [cytosol] + Deoxyguanosine [cytosol]
   Genes: peg_1234

55. deoxyinosine transport in via proton symport
   H+ [extracellular space] + Deoxyinosine [extracellular space] ⇌ H+ [cytosol] + Deoxyinosine [cytosol]
   Genes: peg_1234

56. deoxyuridine transport in via proton symport
   H+ [extracellular space] + Deoxyuridine [extracellular space] ⇌ H+ [cytosol] + Deoxyuridine [cytosol]
   Genes: peg_1234

57. Gly-Phe ABC transporters, EC 3.A.1.5.-
   Gly-Phe [extracellular space] + H2O [cytosol] + ATP [cytosol] → ADP [cytosol] + Phosphate [cytosol] + Gly-Phe [cytosol]
   Genes: peg_1701 or peg_1700 or peg_1247 or peg_1704 or peg_1703 or peg_1702

58. Gly-Try ABC transporters, EC 3.A.1.5.-
   Gly-Tyr [extracellular space] + H2O [cytosol] + ATP [cytosol] → ADP [cytosol] + Phosphate [cytosol] + Gly-Tyr [cytosol]
   Genes: peg_1701 or peg_1700 or peg_1247 or peg_1704 or peg_1703 or peg_1702

59. Gly-Cys ABC transporters, EC 3.A.1.5.-
   H2O [cytosol] + ATP [cytosol] + Gly-Cys [extracellular space] → Gly-Cys [cytosol] + ADP [cytosol] + Phosphate [cytosol]
   Genes: peg_1701 or peg_1700 or peg_1247 or peg_1704 or peg_1703 or peg_1702

60. Gly-Leu ABC transporters, EC 3.A.1.5.-
   Gly-Leu [extracellular space] + H2O [cytosol] + ATP [cytosol] → ADP [cytosol] + Phosphate [cytosol] + Gly-Leu [cytosol]
   Genes: peg_1701 or peg_1700 or peg_1247 or peg_1704 or peg_1703 or peg_1702

61. arsenobetaine transport in via ABC system
   ARSENOBETAINE [extracellular space] + H2O [cytosol] + ATP [cytosol] → ADP [cytosol] + ARSENOBETAINE [cytosol] + H+ [cytosol] + Phosphate [cytosol]
   Genes: peg_2103 and peg_2102 and peg_2101

62. ethanolamine transport in/out via proton symport, EC 2.A.3.5.-
   Aminoethanol [extracellular space] + H+ [extracellular space] → H+ [cytosol] + Aminoethanol [cytosol]
   Genes: peg_1941

63. DADNt2
   H+ [extracellular space] + Deoxyadenosine [extracellular space] ⇌ H+ [cytosol] + Deoxyadenosine [cytosol]
   Genes: peg_1234

64. ADNt2r
   H+ [extracellular space] + Adenosine [extracellular space] ⇌ H+ [cytosol] + Adenosine [cytosol]
   Genes: peg_1234

65. H2Ot5
   H2O [cytosol] → H2O [extracellular space]
   Genes: none (spontaneous)

66. PIt8, EC 2.A.58.-.-
   Phosphate [extracellular space] + 3 Na+ [extracellular space] ⇌ Phosphate [cytosol] + 3 Na+ [cytosol]
   Genes: peg_756

67. iron (II) transport via ABC system
   Fe2+ [extracellular space] + H2O [cytosol] + ATP [cytosol] → ADP [cytosol] + H+ [cytosol] + Phosphate [cytosol] + Fe2+ [cytosol]
   Genes: peg_370 or peg_1061 or peg_842

68. INSt2r
   H+ [extracellular space] + Inosine [extracellular space] ⇌ H+ [cytosol] + Inosine [cytosol]
   Genes: peg_1234

69. chromate transport out via proton antiport, EC 2.A.51.-.-
   H+ [extracellular space] + chromate [cytosol] ⇌ H+ [cytosol] + chromate [extracellular space]
   Genes: peg_552 and peg_553

70. Cobalamin uptake in via ABC transport, EC 3.6.3.33
   H2O [cytosol] + Vitamin B12r [extracellular space] + ATP [cytosol] → ADP [cytosol] + H+ [cytosol] + Phosphate [cytosol] + Vitamin B12r [cytosol]
   Genes: peg_837 or peg_1217 or peg_1216 or peg_1215 or peg_835 or peg_836 or peg_832

71. cadmium transport out via ABC system, EC 3.6.3.3, 3.6.3.46, 3.A.3.-.-
   Cd2+ [cytosol] + H2O [cytosol] + ATP [cytosol] → ADP [cytosol] + H+ [cytosol] + Phosphate [cytosol] + Cd2+ [extracellular space]
   Genes: peg_755

72. Dipeptide transport via ABC system (ala-gln), EC 3.6.3.23, 3.A.1.5.-
   H2O [cytosol] + Ala-Gln [extracellular space] + ATP [cytosol] → ADP [cytosol] + H+ [cytosol] + Phosphate [cytosol] + Ala-Gln [cytosol]
   Genes: peg_1701 or peg_1700 or peg_1247 or peg_1704 or peg_1703 or peg_1702

73. Dipeptide transport via ABC system (ala-glu), EC 3.A.1.5.-
   ala-L-glu-L [extracellular space] + H2O [cytosol] + ATP [cytosol] → ADP [cytosol] + H+ [cytosol] + Phosphate [cytosol] + ala-L-glu-L [cytosol]
   Genes: peg_1701 or peg_1700 or peg_1247 or peg_1704 or peg_1703 or peg_1702

74. Dipeptide transport via ABC system (ala-gly), EC 3.6.3.23, 3.A.1.5.-
   H2O [cytosol] + L-alanylglycine [extracellular space] + ATP [cytosol] → ADP [cytosol] + H+ [cytosol] + Phosphate [cytosol] + L-alanylglycine [cytosol]
   Genes: peg_1701 or peg_1700 or peg_1247 or peg_1704 or peg_1703 or peg_1702

75. Dipeptide transport via ABC system (ala-his), EC 3.6.3.23, 3.A.1.5.-
   H2O [cytosol] + Ala-His [extracellular space] + ATP [cytosol] → ADP [cytosol] + H+ [cytosol] + Phosphate [cytosol] + Ala-His [cytosol]
   Genes: peg_1701 or peg_1700 or peg_1247 or peg_1704 or peg_1703 or peg_1702

76. Deoxyribose transport via ABC system, EC 3.6.3.17
   Thyminose [extracellular space] + H2O [cytosol] + ATP [cytosol] → ADP [cytosol] + H+ [cytosol] + Phosphate [cytosol] + Thyminose [cytosol]
   Genes: peg_2110 and peg_2108 and peg_2107 and peg_2109

77. Dipeptide transport via ABC system (ala-leu), EC 3.6.3.23, 3.A.1.5.-
   H2O [cytosol] + ATP [cytosol] + Ala-Leu [extracellular space] → Ala-Leu [cytosol] + ADP [cytosol] + H+ [cytosol] + Phosphate [cytosol]
   Genes: peg_1701 or peg_1700 or peg_1247 or peg_1704 or peg_1703 or peg_1702

78. Dipeptide transport via ABC system (ala-thr), EC 3.A.1.5.-
   ala-L-Thr-L [extracellular space] + H2O [cytosol] + ATP [cytosol] → ADP [cytosol] + H+ [cytosol] + ala-L-Thr-L [cytosol] + Phosphate [cytosol]
   Genes: peg_1701 or peg_1700 or peg_1247 or peg_1704 or peg_1703 or peg_1702

79. Dipeptide transport via ABC system (gly-asn), EC 3.A.1.5.-
   gly-asn-L [extracellular space] + H2O [cytosol] + ATP [cytosol] → ADP [cytosol] + H+ [cytosol] + Phosphate [cytosol] + gly-asn-L [cytosol]
   Genes: peg_1701 or peg_1700 or peg_1247 or peg_1704 or peg_1703 or peg_1702

80. Dipeptide transport via ABC system (gly-gln), EC 3.6.3.23, 3.A.1.5.-
   H2O [cytosol] + ATP [cytosol] + Gly-Gln [extracellular space] → ADP [cytosol] + Gly-Gln [cytosol] + H+ [cytosol] + Phosphate [cytosol]
   Genes: peg_1701 or peg_1700 or peg_1247 or peg_1704 or peg_1703 or peg_1702

81. Dipeptide transport via ABC system (gly-asp), EC 3.6.3.23
   gly-asp-L [extracellular space] + H2O [cytosol] + ATP [cytosol] → gly-asp-L [cytosol] + ADP [cytosol] + H+ [cytosol] + Phosphate [cytosol]
   Genes: peg_1701 or peg_1700 or peg_1247 or peg_1704 or peg_1703 or peg_1702

82. Dipeptide transport via ABC system (gly-pro-L), EC 3.A.1.5.-
   gly-pro-L [extracellular space] + H2O [cytosol] + ATP [cytosol] → ADP [cytosol] + gly-pro-L [cytosol] + H+ [cytosol] + Phosphate [cytosol]
   Genes: peg_1701 or peg_1700 or peg_1247 or peg_1704 or peg_1703 or peg_1702

83. Dipeptide transport via ABC system (cgly), EC 3.6.3.23, 3.A.1.5.-
   H2O [cytosol] + ATP [cytosol] + Cys-Gly [extracellular space] → ADP [cytosol] + H+ [cytosol] + Phosphate [cytosol] + Cys-Gly [cytosol]
   Genes: peg_1701 or peg_1700 or peg_1247 or peg_1704 or peg_1703 or peg_1702

84. Dipeptide transport via ABC system (ala-asp), EC 3.6.3.23, 3.A.1.5.-
   H2O [cytosol] + ala-L-asp-L [extracellular space] + ATP [cytosol] → ADP [cytosol] + H+ [cytosol] + Phosphate [cytosol] + ala-L-asp-L [cytosol]
   Genes: peg_1701 or peg_1700 or peg_1247 or peg_1704 or peg_1703 or peg_1702

85. Dipeptide transport via ABC system (gly-glu)
   gly-glu-L [extracellular space] + H2O [cytosol] + ATP [cytosol] → ADP [cytosol] + H+ [cytosol] + Phosphate [cytosol] + gly-glu-L [cytosol]
   Genes: peg_1701 or peg_1700 or peg_1247 or peg_1704 or peg_1703 or peg_1702

86. Dipeptide transport via ABC system (gly-met), EC 3.6.3.23, 3.A.1.5.-
   Gly-Met [extracellular space] + H2O [cytosol] + ATP [cytosol] → Gly-Met [cytosol] + ADP [cytosol] + H+ [cytosol] + Phosphate [cytosol]
   Genes: peg_1701 or peg_1700 or peg_1247 or peg_1704 or peg_1703 or peg_1702

87. Dipeptide transport via ABC system (met-ala), EC 3.A.1.5.-
   met-L-ala-L [extracellular space] + H2O [cytosol] + ATP [cytosol] → ADP [cytosol] + H+ [cytosol] + Phosphate [cytosol] + met-L-ala-L [cytosol]
   Genes: peg_1701 or peg_1700 or peg_1247 or peg_1704 or peg_1703 or peg_1702

88. D-Ribose ABC transport, EC 3.6.3.17
   H2O [cytosol] + ATP [cytosol] + D-Ribose [extracellular space] → ADP [cytosol] + H+ [cytosol] + Phosphate [cytosol] + D-Ribose [cytosol]
   Genes: peg_2110 and peg_2108 and peg_2107 and peg_2109

89. D-ribose transport out via ABC system, EC 3.A.1.2.-
   H2O [cytosol] + ATP [cytosol] + D-Ribose [cytosol] → ADP [cytosol] + H+ [cytosol] + Phosphate [cytosol] + D-Ribose [extracellular space]
   Genes: peg_2110 and peg_2108 and peg_2107 and peg_2109

90. Copper transport via ABC system
   H2O [cytosol] + Cu2+ [extracellular space] + ATP [cytosol] → ADP [cytosol] + H+ [cytosol] + Cu2+ [cytosol] + Phosphate [cytosol]
   Genes: peg_755

91. Copper export via ATPase, EC 3.6.3.-, 3.6.3.4, 3.A.3.-.-
   Cu2+ [cytosol] + H2O [cytosol] + ATP [cytosol] → ADP [cytosol] + H+ [cytosol] + Phosphate [cytosol] + Cu2+ [extracellular space]
   Genes: peg_755

Genes: GAP, peg_742, peg_743, peg_744, peg_295, peg_464, peg_296, peg_2110, peg_2108, peg_2107, peg_2109, peg_837, peg_1217, peg_1216, peg_1215, peg_835, peg_836, peg_832, peg_2103, peg_2102, peg_2101, peg_1030, peg_1766, peg_1201, peg_1200, peg_1199, peg_2045, peg_168, peg_1465, peg_2046, peg_169, peg_992, peg_993, peg_995, peg_2121, peg_2120, peg_2119, peg_755, peg_1234, UNIVERSAL, peg_1440, peg_846, peg_2235, peg_800, peg_1765, peg_778, peg_469, peg_44, peg_1664, peg_1875, peg_207, peg_467, peg_257, peg_716, peg_1670, peg_1872, peg_670, peg_1967, peg_1267, peg_705, peg_2069, peg_2085, peg_1701, peg_1700, peg_1247, peg_1704, peg_1703, peg_1702, peg_1941, peg_756, peg_370, peg_1061, peg_842, peg_552, peg_553

Subsystem: Transport